L-lyxose degradation in an organism or community that the file does not name
Subsystem of HS (PaulineGHG/aucomana), a genome-scale metabolic model of an organism or community that the file does not name. It holds 3 reactions and 6 genes.

1. cryptic L-xylulose kinase (LYXK-RXN)
   ATP + L-xylulose -> L-xylulose 5-phosphate + ADP + H+  (cytosol)
   Genes: EcHS_A3784

2. L-ribulose-5-phosphate 3-epimerase (LXULRU5P-RXN)
   L-xylulose 5-phosphate -> L-ribulose 5-phosphate  (cytosol)
   Genes: (EcHS_A4441) or (EcHS_A3786)

3. L-ribulose-5-phosphate 4-epimerase (RIBULPEPIM-RXN)
   L-ribulose 5-phosphate <-> D-xylulose 5-phosphate  (cytosol)
   Genes: (EcHS_A3787) or (EcHS_A4442) or (EcHS_A0065)